Cardiolipin Biosynthesis CL(a-13:0/18:2(9Z,11Z)/i-19:0/a-21:0) (SMP0043559, PW044463)

Organism: Homo sapiens
Category: Disease

Summary:
Cardiolipin (CL) is an important component of the inner mitochondrial membrane where it constitutes about 20% of the total lipid composition. It is essential for the optimal function of numerous enzymes that are involved in mitochondrial energy metabolism. (Wikipedia) Cardiolipin biosynthesis occurs mainly in the mitochondria, but there also exists an alternative synthesis route for CDP-diacylglycerol that takes place in the endoplasmic reticulum. This second route may supplement this pathway. All membrane-localized enzymes are coloured dark green in the image. First, dihydroxyacetone phosphate (or glycerone phosphate) from glycolysis is used by the cytosolic enzyme glycerol-3-phosphate dehydrogenase [NAD(+)] to synthesize sn-glycerol 3-phosphate. Second, the mitochondrial outer membrane enzyme glycerol-3-phosphate acyltransferase esterifies an acyl-group to the sn-1 position of sn-glycerol 3-phosphate to form 1-acyl-sn-glycerol 3-phosphate (lysophosphatidic acid or LPA). Third, the enzyme 1-acyl-sn-glycerol-3-phosphate acyltransferase converts LPA into phosphatidic acid (PA or 1,2-diacyl-sn-glycerol 3-phosphate) by esterifying an acyl-group to the sn-2 position of the glycerol backbone. PA is then transferred to the inner mitochondrial membrane to continue cardiolipin synthesis. Fourth, magnesium-dependent phosphatidate cytidylyltransferase catalyzes the conversion of PA into CDP-diacylglycerol. Fifth, CDP-diacylglycerol--glycerol-3-phosphate 3-phosphatidyltransferase synthesizes phosphatidylglycerophosphate (PGP). Sixth, phosphatidylglycerophosphatase and protein-tyrosine phosphatase dephosphorylates PGP to form phosphatidylglycerol (PG). Last, cardiolipin synthase catalyzes the synthesis of cardiolipin by transferring a phosphatidyl group from a second CDP-diacylglycerol to PG. It requires a divalent metal cation cofactor. Newly synthesized cardiolipins undergo remodeling, a process carried out by the enzyme tafazzin. A mutated tafazzin gene disrupts this post-synthetic remodeling and causes Barth syndrome (BTHS), an X-linked human disease (PMID: 16973164). BTHS patients seem to lack acyl specificity and consequently, many potential cardiolipin species can exist (PMID: 16226238).

Steps:
1. NADH + Dihydroxyacetone phosphate + Hydrogen Ion => NAD + Glycerol 3-phosphate; catalysed by Glycerol-3-phosphate dehydrogenase [NAD(+)], cytoplasmic (GPD1)
2. Anteisotridecanoyl-CoA + Glycerol 3-phosphate => Coenzyme A + LPA(a-13:0/0:0); catalysed by Glycerol-3-phosphate acyltransferase 1, mitochondrial (GPAM)
3. LPA(a-13:0/0:0) + (9Z,11Z)-Octadecadienoyl-CoA => Coenzyme A + PA(a-13:0/18:2(9Z,11Z)); catalysed by 1-acyl-sn-glycerol-3-phosphate acyltransferase epsilon (AGPAT5)
4. Cytidine triphosphate + PA(a-13:0/18:2(9Z,11Z)) => CDP-DG(a-13:0/18:2(9Z,11Z)) + Pyrophosphate; catalysed by Phosphatidate cytidylyltransferase 2 (CDS2); EC 2.7.7.41
5. CDP-DG(a-13:0/18:2(9Z,11Z)) + Glycerol 3-phosphate => Cytidine monophosphate + PGP(a-13:0/18:2(9Z,11Z)); catalysed by CDP-diacylglycerol--glycerol-3-phosphate 3-phosphatidyltransferase, mitochondrial (PGS1); EC 2.7.8.5
6. Water + PGP(a-13:0/18:2(9Z,11Z)) => PG(a-13:0/18:2(9Z,11Z)) + Phosphate; catalysed by Phosphatidylglycerophosphatase and protein-tyrosine phosphatase 1 (PTPMT1)
7. PG(a-13:0/18:2(9Z,11Z)) + CDP-DG(i-19:0/a-21:0) => Cytidine monophosphate + CL(a-13:0/18:2(9Z,11Z)/i-19:0/a-21:0); catalysed by Cardiolipin synthase (CRLS1)

Linked pathways:
Glycolysis via Dihydroxyacetone phosphate

Proteins:
Phosphatidate cytidylyltransferase 2 (CDS2, O95674); Cardiolipin synthase (CRLS1, Q9UJA2); CDP-diacylglycerol--glycerol-3-phosphate 3-phosphatidyltransferase, mitochondrial (PGS1, Q32NB8); Glycerol-3-phosphate acyltransferase 1, mitochondrial (GPAM, Q9HCL2); Glycerol-3-phosphate dehydrogenase [NAD(+)], cytoplasmic (GPD1, P21695); Phosphatidylglycerophosphatase and protein-tyrosine phosphatase 1 (PTPMT1, Q8WUK0); 1-acyl-sn-glycerol-3-phosphate acyltransferase epsilon (AGPAT5, Q9NUQ2)

Metabolites:
(9Z,11Z)-Octadecadienoyl-CoA; Anteisotridecanoyl-CoA; CDP-DG(a-13:0/18:2(9Z,11Z)); CDP-DG(i-19:0/a-21:0); CL(a-13:0/18:2(9Z,11Z)/i-19:0/a-21:0); Coenzyme A; Cytidine monophosphate; Cytidine triphosphate; Dihydroxyacetone phosphate; Glycerol 3-phosphate; Hydrogen Ion; LPA(a-13:0/0:0); NAD; NADH; PA(a-13:0/18:2(9Z,11Z)); PG(a-13:0/18:2(9Z,11Z)); PGP(a-13:0/18:2(9Z,11Z)); Phosphate; Pyrophosphate; Water

References:
PMID 16678169, PMID 21173190, PMID 22409430, PMID 18238778, PMID 16460752, PMID 24549054, PMID 7772607, PMID 14702039, PMID 17974005